AGORA2 Enterococcus faecalis B1874: Pyrimidine catabolism
Organism: Enterococcus faecalis B1874
16 reactions and 12 genes.

1. Cytosine Deaminase (CSND), EC 3.5.4.1
   cytosine + H2O + H+ → Ammonium + uracil  (cytosol)
   Genes: S9O_RS09330 or S9O_RS06180 or S9O_RS09335 or S9O_RS06125

2. Pyrimidine-Nucleoside Phosphorylase (Uracil) (PYNP2r), EC 2.4.2.2, 2.4.2.3
   phosphate + Uridine ⇌ alpha-D-Ribose 1-phosphate + uracil  (cytosol)
   Genes: S9O_RS04860

3. pyrimidine nucleoside phosphorylase cytosine (PYNP1r), EC 2.4.2.2
   cytosine + alpha-D-Ribose 1-phosphate ⇌ Cytidine + phosphate  (cytosol)
   Genes: S9O_RS04860

4. Cytidine Deaminase (CYTD), EC 3.5.4.5
   Cytidine + H2O + H+ → Ammonium + Uridine  (cytosol)
   Genes: S9O_RS04870

5. DCMP Deaminase (DCMPDA), EC 3.5.4.12
   dCMP + H2O + H+ ⇌ dUMP + Ammonium  (cytosol)
   Genes: S9O_RS15730

6. 5-Nucleotidase (dUMP) (NTD1), EC 3.1.3.5, 3.1.3.89
   dUMP + H2O → Deoxyuridine + phosphate  (cytosol)
   Genes: S9O_RS04530

7. NAD dependent dihydoorotic acid dehydrogenase (DHORDnad)
   (S)-dihydroorotate + NAD+ → H+ + NADH + Orotate  (cytosol)
   Genes: 1157353.3.1640_11.peg or 1157353.3.1641_10.peg

8. Dihydropyrimidinase (5, 6-Dihydrouracil) (DHPM1), EC 3.5.2.2
   5,6-dihydrouracil + H2O → N-carbamoyl-beta-alaninate + H+  (cytosol)
   Genes: S9O_RS16180

9. Dihydropyrimidinase (Dihydrothymine) (DHPM2), EC 3.5.2.2
   5,6-dihydrothymine + H2O → 3-Ureidoisobutyrate + H+  (cytosol)
   Genes: S9O_RS16180

10. DUTP Diphosphatase (DUTPDP), EC 3.6.1.-, 3.6.1.23, 3.6.1.9
   dUTP + H2O → dUMP + H+ + Diphosphate  (cytosol)
   Genes: S9O_RS04425

11. 5-Methylcytosine aminohydrolase (MCSNAH1r), EC 3.5.4.1
   5-Methylcytosine + H2O + H+ → Ammonium + Thymine  (cytosol)
   Genes: S9O_RS09335 or S9O_RS06180 or S9O_RS09330 or S9O_RS06125

12. 5-Nucleotidase (UMP) (NTD2), EC 3.1.3.5
   H2O + UMP → phosphate + Uridine  (cytosol)
   Genes: S9O_RS04530

13. 5-Nucleotidase (dCMP) (NTD3), EC 3.1.3.5, 3.1.3.89
   dCMP + H2O → Deoxycytidine + phosphate  (cytosol)
   Genes: S9O_RS04530

14. Deoxycytidine Deaminase (DCYTD), EC 3.5.4.5
   Deoxycytidine + H2O + H+ → Deoxyuridine + Ammonium  (cytosol)
   Genes: S9O_RS04870

15. 5-Nucleotidase (CMP) (NTD4), EC 3.1.3.5, 3.1.3.91
   CMP + H2O → Cytidine + phosphate  (cytosol)
   Genes: S9O_RS04530

16. 5-Nucleotidase (dTMP) (NTD5), EC 3.1.3.35, 3.1.3.5, 3.1.3.89
   dTMP + H2O → phosphate + Thymidine  (cytosol)
   Genes: S9O_RS04530